One subsystem of blankName (QuantitativeBiology/ai-hackathon-humangem), a genome-scale metabolic model of Homo sapiens: 12 reactions.

reaction | equation | compartment | EC | gene rule | PMID
Binding of Betaglucans with Glycocholate | glycocholate + Beta-Glucans => Beta Glucan-Glycocholate Complex | extracellular | - | - | 19119839, 19337540, 17251929
Binding of Betaglucans with Taurocholate | taurocholate + Beta-Glucans => Beta Glucan-Taurocholic Acid Complex | extracellular | - | - | 19119839, 19337540, 17251929
Binding of Betaglucans with Taurodeoxycholate | Beta-Glucans + taurodeoxycholate => Beta Glucan-Taurodeoxycholic Acid Complex | extracellular | - | - | 19119839, 19337540, 17251929
Binding of Guar Gums with Deoxyxholic Acid | 3alpha,12alpha-dihydroxy-5beta-cholanate + Gums => Guar Gum-Deoxyxholic Acid Complex | extracellular | - | - | 21611850, 7825524
Binding of Guar Gums with Glycocholate | glycocholate + Gums => Guar Gum-Glycocholate Complex | extracellular | - | - | 21611850, 7825524
Binding of Guar Gums with Taurocholate | taurocholate + Gums => Guar Gum-Taurocholic Acid Complex | extracellular | - | - | 21611850, 7825524
Binding of Pectins with Deoxycholic Acid | H+ + 3alpha,12alpha-dihydroxy-5beta-cholanate + Pectin => Pectin-Deoxycholic Acid Complex | extracellular | - | - | 16925468, 12537466, 9808647
Binding of Pectins with Glycocholate | glycocholate + H+ + Pectin => Pectin-Glycocholate Complex | extracellular | - | - | 16925468, 12537466, 9808647
Binding of Pectins with Taurocholate | H+ + taurocholate + Pectin => Pectin-Taurocholic Acid Complex | extracellular | - | - | 16925468, 12537466, 9808647
Binding of Psyllium with Glycocholate | glycocholate + Psyllium => Psillium-Glycocholic Acid Complex | extracellular | - | - | -
Binding of Psyllium with Taurocholate | taurocholate + Psyllium => Psyllium-Taurocholic Acid Complex | extracellular | - | - | -
Binding of Psyllium with Taurodeoxycholate | taurodeoxycholate + Psyllium => Psyllium-Taurodeoxycholic Acid Complex | extracellular | - | - | -

Subsystem: Dietary fiber binding